One carbon pool by folate in Anabaena cylindrica PCC 7122
Subsystem of KBase model GCF_000317695.1, a genome-scale metabolic model of Anabaena cylindrica PCC 7122. It holds 7 reactions and 4 genes.
The model file names no subsystems; reactions are grouped by the subsystem or pathway that their identifiers have in BiGG, VMH, KEGG or MetaCyc, so a group may be only a fragment of its pathway.

- NADP + 5-Methyltetrahydrofolate ⇌ NADPH + H+ + 5-10-Methylenetetrahydrofolate in the cytosol. 5-methyltetrahydrofolate:NADP+ oxidoreductase (EC 1.5.1.20), encoded by ANACY_RS06730.
- NADP + 5-10-Methylenetetrahydrofolate ⇌ NADPH + 5-10-Methenyltetrahydrofolate in the cytosol. 5,10-methylenetetrahydrofolate:NADP+ oxidoreductase (EC 1.5.1.5), encoded by ANACY_RS16115.
- H2O + 5-10-Methenyltetrahydrofolate ⇌ H+ + 10-Formyltetrahydrofolate in the cytosol. 5,10-Methenyltetrahydrofolate 5-hydrolase(decyclizing) (EC 3.5.4.9), encoded by ANACY_RS16115.
- NAD + 5-Methyltetrahydrofolate ⇌ NADH + H+ + 5-10-Methylenetetrahydrofolate in the cytosol. 5-methyltetrahydrofolate:NAD+ oxidoreductase (EC 1.5.1.20), encoded by ANACY_RS06730.
- ATP + 5-Formyltetrahydrofolate → ADP + Phosphate + 5-10-Methenyltetrahydrofolate in the cytosol. 5-Formyltetrahydrofolate cyclo-ligase (ADP-forming) (EC 6.3.3.2), encoded by ANACY_RS07910.
- NADP + Tetrahydrofolate ⇌ NADPH + H+ + Dihydrofolate in the cytosol. 5,6,7,8-Tetrahydrofolate:NADP+ oxidoreductase (EC 1.5.1.3), encoded by ANACY_RS02605.
- NADP + Dihydrofolate ⇌ NADPH + H+ + Folate in the cytosol. Dihydrofolate:NADP+ oxidoreductase (EC 1.5.1.3), encoded by ANACY_RS02605.